Glycolysis / Gluconeogenesis in Limosilactobacillus reuteri
Subsystem of Lactobacillus reuteri strain LTH5448 (Tjmoutinho/Lactobacillus), a genome-scale metabolic model of Limosilactobacillus reuteri. It holds 19 reactions and 31 genes.
The model file names no subsystems; reactions are grouped by the subsystem or pathway that their identifiers have in BiGG, VMH, KEGG or MetaCyc, so a group may be only a fragment of its pathway.

1. ITP:oxaloacetate carboxy-lyase (adding ITP; phosphoenolpyruvate-forming) (rxn00519_c), EC 4.1.1.32
   Oxaloacetate + ITP <-> CO2 + Phosphoenolpyruvate + IDP  (cytosol)
   Genes: 1598__SBML_DOT]SBML_DOT__peg_._1262

2. ATP:pyruvate 2-O-phosphotransferase (rxn00148_c), EC 2.7.1.40
   ATP + Pyruvate <-> ADP + Phosphoenolpyruvate + H+  (cytosol)
   Genes: 1598__SBML_DOT]SBML_DOT__peg_._1845

3. 2-phospho-D-glycerate hydro-lyase (phosphoenolpyruvate-forming) (rxn00459_c), EC 4.2.1.11
   2-Phospho-D-glycerate <-> H2O + Phosphoenolpyruvate  (cytosol)
   Genes: 1598__SBML_DOT]SBML_DOT__peg_._241 or 1598__SBML_DOT]SBML_DOT__peg_._1122

4. D-Glyceraldehyde-3-phosphate:NAD+ oxidoreductase(phosphorylating) (rxn00781_c), EC 1.2.1.12, 1.2.1.59
   NAD + Phosphate + Glyceraldehyde3-phosphate <-> NADH + H+ + 1,3-Bisphospho-D-glycerate  (cytosol)
   Genes: 1598__SBML_DOT]SBML_DOT__peg_._238

5. ATP:3-phospho-D-glycerate 1-phosphotransferase (rxn01100_c), EC 2.7.2.3
   ATP + 3-Phosphoglycerate <-> ADP + 1,3-Bisphospho-D-glycerate  (cytosol)
   Genes: 1598__SBML_DOT]SBML_DOT__peg_._239

6. 3-phospho-D-glycerate 1,2-phosphomutase (rxn01216_c), EC 5.4.2.1, 5.4.2.4
   H+ + 1,3-Bisphospho-D-glycerate <-> DPG  (cytosol)
   Genes: 1598__SBML_DOT]SBML_DOT__peg_._224

7. GTP:oxaloacetate carboxy-lyase (adding GTP;phosphoenolpyruvate-forming) (rxn00305_c), EC 4.1.1.32
   Oxaloacetate + GTP -> CO2 + GDP + Phosphoenolpyruvate  (cytosol)
   Genes: 1598__SBML_DOT]SBML_DOT__peg_._1262

8. (S)-Lactate:NAD+ oxidoreductase (rxn00499_c), EC 1.1.1.27
   NAD + L-Lactate <-> NADH + Pyruvate + H+  (cytosol)
   Genes: (1598__SBML_DOT]SBML_DOT__peg_._1292 or 1598__SBML_DOT]SBML_DOT__peg_._1367 or 1598__SBML_DOT]SBML_DOT__peg_._1665 or 1598__SBML_DOT]SBML_DOT__peg_._1880 or 1598__SBML_DOT]SBML_DOT__peg_._554 or 1598__SBML_DOT]SBML_DOT__peg_._950) or (1598__SBML_DOT]SBML_DOT__peg_._1292 or 1598__SBML_DOT]SBML_DOT__peg_._1367 or 1598__SBML_DOT]SBML_DOT__peg_._1665 or 1598__SBML_DOT]SBML_DOT__peg_._1880 or 1598__SBML_DOT]SBML_DOT__peg_._554 or 1598__SBML_DOT]SBML_DOT__peg_._950)

9. pyruvate:thiamin diphosphate acetaldehydetransferase (decarboxylating) (rxn00011_c), EC 1.2.4.1, 2.2.1.6, 4.1.1.1
   Pyruvate + TPP + H+ -> CO2 + 2-Hydroxyethyl-ThPP  (cytosol)
   Genes: 1598__SBML_DOT]SBML_DOT__peg_._96 or (1598__SBML_DOT]SBML_DOT__peg_._1966 and 1598__SBML_DOT]SBML_DOT__peg_._1967)

10. 2-(alpha-Hydroxyethyl)thiamine diphosphate:lipoamide (rxn02342_c), EC 1.2.4.1
   Lipoamide + 2-Hydroxyethyl-ThPP <-> TPP + S-Acetyldihydrolipoamide  (cytosol)
   Genes: 1598__SBML_DOT]SBML_DOT__peg_._1966 and 1598__SBML_DOT]SBML_DOT__peg_._1967

11. acetyl-CoA:enzyme N6-(dihydrolipoyl)lysine S-acetyltransferase (rxn01871_c), EC 2.3.1.12
   Acetyl-CoA + Dihydrolipoamide <-> CoA + S-Acetyldihydrolipoamide  (cytosol)
   Genes: 1598__SBML_DOT]SBML_DOT__peg_._1965

12. D-glyceraldehyde-3-phosphate aldose-ketose-isomerase (rxn00747_c), EC 5.3.1.1
   Glyceraldehyde3-phosphate <-> Glycerone-phosphate  (cytosol)
   Genes: 1598__SBML_DOT]SBML_DOT__peg_._240 or 1598__SBML_DOT]SBML_DOT__peg_._508 or 1598__SBML_DOT]SBML_DOT__peg_._579

13. 2-Phospho-D-glycerate 2,3-phosphomutase (rxn01106_c), EC 5.4.2.1, 5.4.2.11, 5.4.2.12
   2-Phospho-D-glycerate <-> 3-Phosphoglycerate  (cytosol)
   Genes: 1598__SBML_DOT]SBML_DOT__peg_._112 or 1598__SBML_DOT]SBML_DOT__peg_._136

14. Ethanol:NAD+ oxidoreductase (rxn00543_c), EC 1.1.1.1, 1.1.1.71
   NAD + Ethanol <-> NADH + H+ + Acetaldehyde  (cytosol)
   Genes: (1598__SBML_DOT]SBML_DOT__peg_._1539 or 1598__SBML_DOT]SBML_DOT__peg_._168 or 1598__SBML_DOT]SBML_DOT__peg_._1732 or 1598__SBML_DOT]SBML_DOT__peg_._802 or 1598__SBML_DOT]SBML_DOT__peg_._803) or (1598__SBML_DOT]SBML_DOT__peg_._1539 or 1598__SBML_DOT]SBML_DOT__peg_._168 or 1598__SBML_DOT]SBML_DOT__peg_._1732 or 1598__SBML_DOT]SBML_DOT__peg_._802 or 1598__SBML_DOT]SBML_DOT__peg_._803)

15. alpha-D-Glucose 1-phosphate 1,6-phosphomutase (rxn00704_c), EC 5.4.2.2, 5.4.2.5
   Glucose-1-phosphate <-> D-glucose-6-phosphate  (cytosol)
   Genes: 1598__SBML_DOT]SBML_DOT__peg_._89

16. alpha-D-Glucose 6-phosphate ketol-isomerase (rxn01977_c), EC 5.1.3.15, 5.3.1.9
   D-glucose-6-phosphate <-> beta-D-Glucose 6-phosphate  (cytosol)
   Genes: 1598__SBML_DOT]SBML_DOT__peg_._273

17. beta-D-Glucose 6-phosphate ketol-isomerase (rxn02380_c), EC 5.3.1.9
   beta-D-Glucose 6-phosphate <-> D-fructose-6-phosphate  (cytosol)
   Genes: 1598__SBML_DOT]SBML_DOT__peg_._273

18. ATP:beta-D-glucose 6-phosphotransferase (rxn01169_c), EC 2.7.1.1, 2.7.1.2
   ATP + beta-D-Glucose <-> ADP + H+ + beta-D-Glucose 6-phosphate  (cytosol)
   Genes: 1598__SBML_DOT]SBML_DOT__peg_._1301

19. D-glucose 1-epimerase (rxn01171_c), EC 5.1.3.3
   D-Glucose <-> beta-D-Glucose  (cytosol)
   Genes: 1598__SBML_DOT]SBML_DOT__peg_._874